salinosporamide A biosynthesis in an organism or community that the file does not name
Subsystem of Rectum.out.p_ctg.gfa.seq.fa.len.circular.fa.143 (ParkinsonLab/ChickenGIT_modeling), a genome-scale metabolic model of an organism or community that the file does not name. It holds 11 reactions and 2 genes.

1. Adenosine:phosphate alpha-D-ribosyltransferase, EC 2.4.2.1
   Phosphate + Adenosine <-> Ribose 1-phosphate + Adenine  (cytosol)
   Genes: Rectum_out_p_ctg_gfa_seq_fa_len_circular_1139362_1140063

2. Deoxyadenosine:orthophosphate ribosyltransferase, EC 2.4.2.1
   Phosphate + Deoxyadenosine <-> Adenine + deoxyribose-1-phosphate  (cytosol)
   Genes: Rectum_out_p_ctg_gfa_seq_fa_len_circular_1139362_1140063

3. Deoxyguanosine:orthophosphate ribosyltransferase, EC 2.4.2.2, 2.4.2.4
   Phosphate + Deoxyguanosine <-> deoxyribose-1-phosphate + Guanine  (cytosol)
   Genes: Rectum_out_p_ctg_gfa_seq_fa_len_circular_1139362_1140063 or Rectum_out_p_ctg_gfa_seq_fa_len_circular_237673_238911

4. guanosine:phosphate alpha-D-ribosyltransferase, EC 2.4.2.1
   Phosphate + Guanosine <-> Ribose 1-phosphate + Guanine  (cytosol)
   Genes: Rectum_out_p_ctg_gfa_seq_fa_len_circular_1139362_1140063

5. inosine:phosphate alpha-D-ribosyltransferase, EC 2.4.2.1
   Phosphate + Inosine <-> Ribose 1-phosphate + HYXN  (cytosol)
   Genes: Rectum_out_p_ctg_gfa_seq_fa_len_circular_1139362_1140063

6. Deoxyinosine:orthophosphate ribosyltransferase, EC 2.4.2.2, 2.4.2.4
   Phosphate + Deoxyinosine <-> deoxyribose-1-phosphate + HYXN  (cytosol)
   Genes: Rectum_out_p_ctg_gfa_seq_fa_len_circular_1139362_1140063 or Rectum_out_p_ctg_gfa_seq_fa_len_circular_237673_238911

7. deoxyuridine:orthophosphate 2-deoxy-D-ribosyltransferase, EC 2.4.2.2, 2.4.2.4
   Phosphate + Deoxyuridine <-> Uracil + deoxyribose-1-phosphate  (cytosol)
   Genes: Rectum_out_p_ctg_gfa_seq_fa_len_circular_1139362_1140063 or Rectum_out_p_ctg_gfa_seq_fa_len_circular_237673_238911

8. purine-nucleoside:phosphate ribosyltransferase, EC 2.4.2.1
   Phosphate + Nebularine <-> Ribose 1-phosphate + Purine  (cytosol)
   Genes: Rectum_out_p_ctg_gfa_seq_fa_len_circular_1139362_1140063

9. N-Ribosylnicotinamide:orthophosphate ribosyltransferase, EC 2.4.2.1
   Phosphate + N-Ribosylnicotinamide -> H+ + Ribose 1-phosphate + Nicotinamide  (cytosol)
   Genes: Rectum_out_p_ctg_gfa_seq_fa_len_circular_1139362_1140063

10. Nicotinate D-ribonucleoside:orthophosphate ribosyltransferase, EC 2.4.2.1
   Phosphate + Nicotinate D-ribonucleoside -> H+ + Ribose 1-phosphate + Niacin  (cytosol)
   Genes: Rectum_out_p_ctg_gfa_seq_fa_len_circular_1139362_1140063

11. Xanthosine:orthophosphate ribosyltransferase, EC 2.4.2.1
   Phosphate + Xanthosine -> Ribose 1-phosphate + XAN  (cytosol)
   Genes: Rectum_out_p_ctg_gfa_seq_fa_len_circular_1139362_1140063